# Metabolic pathways - Superficieibacter sp. HKU1 (part 5 of 9)
KEGG pathway supe01100
Organism: Superficieibacter sp. HKU1 (Prokaryotes > Bacteria > Enterobacteria > Superficieibacter)
Derived from the reference map by orthology, which does not show that the pathway is active here.

Proline biosynthesis, glutamate => proline (module M00015, complete in this genome)
3) L-Glutamate 5-semialdehyde <=> (S)-1-Pyrroline-5-carboxylate. L-Glutamate 5-semialdehyde <=> (S)-1-Pyrroline-5-carboxylate + H2O (R03314). Non-enzymatic.
4) (S)-1-Pyrroline-5-carboxylate <=> L-Proline. L-Proline + NADP+ <=> (S)-1-Pyrroline-5-carboxylate + NADPH + H+ (R01251, EC 1.5.1.2). Catalysed by pyrroline-5-carboxylate reductase: proC (P0H77_05790).

Phosphatidylethanolamine (PE) biosynthesis, PA => PS => PE (module M00093, complete in this genome)
1) Phosphatidate <=> CDP-diacylglycerol. CTP + Phosphatidate <=> Diphosphate + CDP-diacylglycerol (R01799, EC 2.7.7.41). Catalysed by phosphatidate cytidylyltransferase: cdsA (P0H77_05080), P0H77_10595.
2) CDP-diacylglycerol <=> Phosphatidylserine. CDP-diacylglycerol + L-Serine <=> CMP + Phosphatidylserine (R01800, EC 2.7.8.8). Catalysed by CDP-diacylglycerol---serine O-phosphatidyltransferase: pssA (P0H77_16100).
3) Phosphatidylserine <=> Phosphatidylethanolamine. Phosphatidylserine <=> Phosphatidylethanolamine + CO2 (R02055, EC 4.1.1.65). Catalysed by phosphatidylserine decarboxylase: asd (P0H77_20675).

Arginine biosynthesis, ornithine => arginine (module M00844, complete in this genome)
1) Carbamoyl phosphate + L-Ornithine <=> L-Citrulline. Carbamoyl phosphate + L-Ornithine <=> Orthophosphate + L-Citrulline (R01398, EC 2.1.3.3). Catalysed by ornithine carbamoyltransferase: argF (P0H77_03145), argF (P0H77_03165).
2) L-Citrulline + L-Aspartate <=> N-(L-Arginino)succinate. ATP + L-Citrulline + L-Aspartate <=> AMP + Diphosphate + N-(L-Arginino)succinate (R01954, EC 6.3.4.5). Catalysed by argininosuccinate synthase: argG (P0H77_20050).
3) N-(L-Arginino)succinate <=> L-Arginine + Fumarate. N-(L-Arginino)succinate <=> Fumarate + L-Arginine (R01086, EC 4.3.2.1). Catalysed by argininosuccinate lyase: argH (P0H77_22205).

GDP-Man biosynthesis, Fru-6P => GDP-Man (module M01000, complete in this genome)
1) D-Fructose 6-phosphate <=> D-Mannose 6-phosphate. D-Mannose 6-phosphate <=> D-Fructose 6-phosphate (R00772, EC 5.3.1.8). Catalysed by mannose-6-phosphate isomerase: manA (P0H77_11595).
2) D-Mannose 6-phosphate <=> D-Mannose 1-phosphate (R01818, EC 5.4.2.8). Catalysed by phosphomannomutase: cpsG (P0H77_13840), P0H77_19505.
3) D-Mannose 1-phosphate <=> GDP-mannose. GTP + D-Mannose 1-phosphate <=> Diphosphate + GDP-mannose (R00885, EC 2.7.7.13). Catalysed by mannose-1-phosphate guanylyltransferase: cpsB (P0H77_13845).

Cysteine biosynthesis, serine => cysteine (module M00021, complete in this genome)
1) L-Serine <=> O-Acetyl-L-serine. L-Serine + Acetyl-CoA <=> O-Acetyl-L-serine + CoA (R00586, EC 2.3.1.30). Catalysed by serine O-acetyltransferase: cysE (P0H77_00985).
2) O-Acetyl-L-serine + Hydrogen sulfide <=> L-Cysteine. O-Acetyl-L-serine + Hydrogen sulfide <=> L-Cysteine + Acetate (R00897, EC 2.5.1.47). Catalysed by cysteine synthase: P0H77_06150, cysK (P0H77_15360).

Cysteine biosynthesis, homocysteine + serine => cysteine (module M00338, complete in this genome)
1) L-Serine + L-Homocysteine <=> L-Cystathionine. L-Serine + L-Homocysteine <=> L-Cystathionine + H2O (R01290, EC 4.2.1.22). Catalysed by cystathionine beta-synthase: P0H77_05705.
2) L-Cystathionine <=> L-Cysteine. L-Cystathionine + H2O <=> L-Cysteine + Ammonia + 2-Oxobutanoate (R01001, EC 4.4.1.1). Catalysed by cystathionine gamma-lyase: P0H77_05700.

Glutathione biosynthesis, glutamate => glutathione (module M00118, complete in this genome)
1) L-Glutamate <=> gamma-L-Glutamyl-L-cysteine. ATP + L-Glutamate + L-Cysteine <=> ADP + Orthophosphate + gamma-L-Glutamyl-L-cysteine (R00894, EC 6.3.2.2). Catalysed by glutamate---cysteine ligase: gshA (P0H77_16720); glutamate---cysteine ligase / carboxylate-amine ligase: P0H77_06870.
2) gamma-L-Glutamyl-L-cysteine <=> Glutathione. ATP + gamma-L-Glutamyl-L-cysteine + Glycine <=> ADP + Orthophosphate + Glutathione (R00497, EC 6.3.2.3). Catalysed by glutathione synthase: gshB (P0H77_18005).

Phosphate acetyltransferase-acetate kinase pathway, acetyl-CoA => acetate (module M00579, complete in this genome)
1) Acetyl-CoA <=> Acetyl phosphate. Acetyl-CoA + Orthophosphate <=> CoA + Acetyl phosphate (R00230, EC 2.3.1.8). Catalysed by phosphate acetyltransferase: pta (P0H77_14880).
2) Acetyl phosphate <=> Acetate. ATP + Acetate <=> ADP + Acetyl phosphate (R00315, EC 2.7.2.1). Catalysed by acetate kinase: ackA (P0H77_14875).

Glycogen degradation, glycogen => glucose-6P (module M00855, complete in this genome)
1) Starch <=> D-Glucose 1-phosphate. Starch + Orthophosphate <=> Amylose + D-Glucose 1-phosphate (R02111, EC 2.4.1.1). Catalysed by glycogen phosphorylase: glgP (P0H77_01870), malP (P0H77_01920); 4-alpha-glucanotransferase: malQ (P0H77_01925); glycogen debranching enzyme: glgX (P0H77_01855).
2) D-Glucose 1-phosphate <=> D-Glucose 6-phosphate (R08639, EC 5.4.2.2). Catalysed by phosphoglucomutase: pgm (P0H77_07530).

Proline degradation, proline => glutamate (module M00970, complete in this genome)
1) L-Proline <=> (S)-1-Pyrroline-5-carboxylate. L-Proline + Quinone <=> (S)-1-Pyrroline-5-carboxylate + Hydroquinone (R01253, EC 1.5.5.2). Catalysed by RHH-type transcriptional regulator, proline utilization regulon repressor / proline dehydrogenase / delta 1-pyrroline-5-carboxylate dehydrogenase: putA (P0H77_09095).
2) (S)-1-Pyrroline-5-carboxylate <=> L-Glutamate 5-semialdehyde. L-Glutamate 5-semialdehyde <=> (S)-1-Pyrroline-5-carboxylate + H2O (R03314). Non-enzymatic.
3) L-Glutamate 5-semialdehyde <=> L-Glutamate. L-Glutamate 5-semialdehyde + NADP+ + H2O <=> L-Glutamate + NADPH + H+ (R13148, EC 1.2.1.88). Catalysed by RHH-type transcriptional regulator, proline utilization regulon repressor / proline dehydrogenase / delta 1-pyrroline-5-carboxylate dehydrogenase: putA.

GDP-L-Fuc biosynthesis, GDP-Man => GDP-L-Fuc (module M01016, complete in this genome)
1) GDP-mannose <=> GDP-4-dehydro-6-deoxy-D-mannose. GDP-mannose <=> GDP-4-dehydro-6-deoxy-D-mannose + H2O (R00888, EC 4.2.1.47). Catalysed by GDPmannose 4,6-dehydratase: gmd (P0H77_13865).
2) GDP-4-dehydro-6-deoxy-D-mannose <=> GDP-L-fucose. GDP-L-fucose + NADP+ <=> GDP-4-dehydro-6-deoxy-D-mannose + NADPH + H+ (R05692, EC 1.1.1.271). Catalysed by GDP-L-fucose synthase: P0H77_13860.

UDP-GlcA/GalA biosynthesis, UDP-Glc => UDP-GlcA => UDP-GalA (module M00999, complete in this genome)
1) UDP-glucose <=> UDP-glucuronate. UDP-glucose + H2O + 2 NAD+ <=> UDP-glucuronate + 2 NADH + 2 H+ (R00286, EC 1.1.1.22). Catalysed by UDPglucose 6-dehydrogenase: ugd (P0H77_13765).
2) UDP-glucuronate <=> UDP-D-galacturonate (R01385, EC 5.1.3.6). Catalysed by UDP-glucuronate 4-epimerase: P0H77_13760.

UDP-ManNAcA biosynthesis, UDP-GlcNAc => UDP-ManNAcA (module M01014, complete in this genome)
1) UDP-N-acetyl-alpha-D-glucosamine <=> UDP-N-acetyl-D-mannosamine (R00420, EC 5.1.3.14). Catalysed by UDP-N-acetylglucosamine 2-epimerase (non-hydrolysing): wecB (P0H77_21965).
2) UDP-N-acetyl-D-mannosamine <=> UDP-N-acetyl-D-mannosaminouronate. UDP-N-acetyl-D-mannosamine + 2 NAD+ + H2O <=> UDP-N-acetyl-D-mannosaminouronate + 2 NADH + 2 H+ (R03317, EC 1.1.1.336). Catalysed by UDP-N-acetyl-D-mannosaminuronic acid dehydrogenase: wecC (P0H77_21960).

Reductive pentose phosphate cycle (Calvin cycle) (module M00165, partly present)
1) CO2 + D-Ribulose 1,5-bisphosphate <=> 3-Phospho-D-glycerate. Reaction R00024. No gene is listed for this step.
2) 3-Phospho-D-glycerate <=> 3-Phospho-D-glyceroyl phosphate. Reaction R01512 (pgk), as in step 7 of module M00001.
3) 3-Phospho-D-glyceroyl phosphate <=> D-Glyceraldehyde 3-phosphate. Reaction R01061 (gapA, gap), as in step 6 of module M00001.
4) D-Glyceraldehyde 3-phosphate <=> Glycerone phosphate. Reaction R01015 (tpiA), as in step 5 of module M00001.
5) D-Glyceraldehyde 3-phosphate + Glycerone phosphate <=> D-Fructose 1,6-bisphosphate. Reaction R01068 (P0H77_00560, P0H77_00565, fbaA, fbaB), as in step 4 of module M00001.
6) D-Fructose 1,6-bisphosphate <=> D-Fructose 6-phosphate. Reaction R00762 (glpX, fbp), as in step 8 of module M00003.
7) D-Fructose 6-phosphate + D-Glyceraldehyde 3-phosphate <=> D-Erythrose 4-phosphate + D-Xylulose 5-phosphate. Reaction R01067 (P0H77_06955, P0H77_06960, P0H77_14920, P0H77_14925, tkt), as in step 8 of module M00004.
8) D-Erythrose 4-phosphate + Glycerone phosphate <=> Sedoheptulose 1,7-bisphosphate. Sedoheptulose 1,7-bisphosphate <=> Glycerone phosphate + D-Erythrose 4-phosphate (R01829, EC 4.1.2.13). Catalysed by fructose-bisphosphate aldolase, class II: P0H77_00560, P0H77_00565, fbaA; fructose-bisphosphate aldolase, class I: fbaB.
9) From the product of step 7: D-Erythrose 4-phosphate + D-Fructose 6-phosphate <=> Sedoheptulose 7-phosphate + D-Glyceraldehyde 3-phosphate. Reaction R08575 (tal), as in step 7 of module M00004.
10) From the product of step 8: Sedoheptulose 1,7-bisphosphate <=> Sedoheptulose 7-phosphate. Reaction R01845. No gene is listed for this step.
11) Sedoheptulose 7-phosphate + D-Glyceraldehyde 3-phosphate <=> D-Ribose 5-phosphate + D-Xylulose 5-phosphate. Reaction R01641 (P0H77_06955, P0H77_06960, P0H77_14920, P0H77_14925, tkt), as in step 6 of module M00004.
12) D-Ribose 5-phosphate <=> D-Ribulose 5-phosphate. Reaction R01056 (rpiA, rpiB), as in step 5 of module M00004.
13) From the product of step 11: D-Xylulose 5-phosphate <=> D-Ribulose 5-phosphate. Reaction R01529 (P0H77_01455, rpe), as in step 4 of module M00004.
14) D-Ribulose 5-phosphate <=> D-Ribulose 1,5-bisphosphate. ATP + D-Ribulose 5-phosphate <=> ADP + D-Ribulose 1,5-bisphosphate (R01523, EC 2.7.1.19). Catalysed by phosphoribulokinase: P0H77_02230.

Reductive citrate cycle (Arnon-Buchanan cycle) (module M00173, partly present)
1) Acetyl-CoA <=> Pyruvate. Reaction R01196 (nifJ), as in the alternative to steps 1-3 of module M00307. Alternatively: Reaction R10866 (nifJ), as in the alternative to steps 1-3 of module M00307.
2) Pyruvate <=> Phosphoenolpyruvate. ATP + Pyruvate + H2O <=> AMP + Phosphoenolpyruvate + Orthophosphate (R00199, EC 2.7.9.2). Catalysed by pyruvate, water dikinase: ppsA (P0H77_11925).
3) Phosphoenolpyruvate <=> Oxaloacetate. Orthophosphate + Oxaloacetate <=> H2O + Phosphoenolpyruvate + CO2 (R00345, EC 4.1.1.31). Catalysed by phosphoenolpyruvate carboxylase: ppc (P0H77_22225).
4) Oxaloacetate <=> (S)-Malate. Reaction R00342 (mdh), as in step 10 of module M00009.
5) (S)-Malate <=> Fumarate. Reaction R01082 (fumD, fumA, fumC, P0H77_17915), as in step 9 of module M00009.
6) Fumarate <=> Succinate. Reaction R02164 (sdhA, sdhB, sdhC, sdhD, frdA, P0H77_20710, frdC, frdD), as in step 8 of module M00009.
7) Succinate <=> Succinyl-CoA. Reaction R00405 (sucD, sucC), as in step 7 of module M00009.
8) Succinyl-CoA <=> 2-Oxoglutarate. Reaction R01197. No gene is listed for this step.
9) 2-Oxoglutarate <=> Isocitrate. Reaction R00267 (icd), as in step 3 of module M00009.
10) Isocitrate <=> cis-Aconitate. Reaction R01900 (acnA, acnB), as in step 2 of module M00009.
11) cis-Aconitate <=> Citrate. Reaction R01325 (acnA, acnB), as in step 2 of module M00009.
12) Citrate <=> (3S)-Citryl-CoA. Reaction R01322. No gene is listed for this step.
13) (3S)-Citryl-CoA <=> Oxaloacetate + Acetyl-CoA. Reaction R00354. No gene is listed for this step.

Menaquinone biosynthesis, chorismate (+ polyprenyl-PP) => menaquinol (module M00116, partly present)
1) Chorismate <=> Isochorismate (R01717, EC 5.4.4.2). Catalysed by isochorismate synthase: entC (P0H77_07080).
2) Isochorismate <=> 2-Succinyl-5-enolpyruvyl-6-hydroxy-3-cyclohexene-1-carboxylate. Isochorismate + 2-Oxoglutarate <=> 2-Succinyl-5-enolpyruvyl-6-hydroxy-3-cyclohexene-1-carboxylate + CO2 (R08165, EC 2.2.1.9). Catalysed by 2-succinyl-5-enolpyruvyl-6-hydroxy-3-cyclohexene-1-carboxylate synthase: menD (P0H77_14730).
3) 2-Succinyl-5-enolpyruvyl-6-hydroxy-3-cyclohexene-1-carboxylate <=> (1R,6R)-6-Hydroxy-2-succinylcyclohexa-2,4-diene-1-carboxylate. 2-Succinyl-5-enolpyruvyl-6-hydroxy-3-cyclohexene-1-carboxylate <=> (1R,6R)-6-Hydroxy-2-succinylcyclohexa-2,4-diene-1-carboxylate + Pyruvate (R08166, EC 4.2.99.20). Catalysed by 2-succinyl-6-hydroxy-2,4-cyclohexadiene-1-carboxylate synthase: menH (P0H77_14725).
4) (1R,6R)-6-Hydroxy-2-succinylcyclohexa-2,4-diene-1-carboxylate <=> 2-Succinylbenzoate. 2-Succinylbenzoate + H2O <=> (1R,6R)-6-Hydroxy-2-succinylcyclohexa-2,4-diene-1-carboxylate (R04031, EC 4.2.1.113). Catalysed by o-succinylbenzoate synthase: menC (P0H77_14715).
5) 2-Succinylbenzoate <=> 2-Succinylbenzoyl-CoA. ATP + 2-Succinylbenzoate + CoA <=> AMP + Diphosphate + 2-Succinylbenzoyl-CoA (R04030, EC 6.2.1.26). Catalysed by o-succinylbenzoate---CoA ligase: menE (P0H77_14710).
6) 2-Succinylbenzoyl-CoA <=> 1,4-Dihydroxy-2-naphthoyl-CoA. 2-Succinylbenzoyl-CoA <=> 1,4-Dihydroxy-2-naphthoyl-CoA + H2O (R07263, EC 4.1.3.36). Catalysed by naphthoate synthase: menB (P0H77_14720).
7) 1,4-Dihydroxy-2-naphthoyl-CoA <=> 1,4-Dihydroxy-2-naphthoate. 1,4-Dihydroxy-2-naphthoyl-CoA + H2O <=> 1,4-Dihydroxy-2-naphthoate + CoA (R07262, EC 3.1.2.28). Catalysed by 1,4-dihydroxy-2-naphthoyl-CoA hydrolase: menI (P0H77_11905).
8) 1,4-Dihydroxy-2-naphthoate + all-trans-Polyprenyl diphosphate <=> Demethylmenaquinol. all-trans-Polyprenyl diphosphate + 1,4-Dihydroxy-2-naphthoate <=> Demethylmenaquinol + Diphosphate + CO2 (R10757, EC 2.5.1.74). Catalysed by 1,4-dihydroxy-2-naphthoate polyprenyltransferase: menA (P0H77_22350).
9) Demethylmenaquinol <=> Menaquinol. Demethylmenaquinol + S-Adenosyl-L-methionine <=> Menaquinol + S-Adenosyl-L-homocysteine (R09736, EC 2.1.1.163). Catalysed by demethylmenaquinone methyltransferase / 2-methoxy-6-polyprenyl-1,4-benzoquinol methylase: ubiE.

Adenine ribonucleotide degradation, AMP => Urate (module M00958, partly present)
1) AMP <=> IMP. Reaction R00181. No gene is listed for this step.
2) IMP <=> Inosine. IMP + H2O <=> Inosine + Orthophosphate (R01126, EC 3.1.3.5, 3.1.3.-). Catalysed by 5'-nucleotidase: P0H77_07465; 5'/3'-nucleotidase: surE (P0H77_17120); 5'-nucleotidase / UDP-sugar diphosphatase: ushA (P0H77_06390); GMP/IMP 5'-nucleotidase: yrfG (P0H77_02005).
3) From the substrate of step 1: AMP <=> Adenosine. AMP + H2O <=> Adenosine + Orthophosphate (R00183, EC 3.1.3.5). Catalysed by 5'-nucleotidase: P0H77_07465; 5'/3'-nucleotidase: surE; 5'-nucleotidase / UDP-sugar diphosphatase: ushA.
4) Adenosine <=> Inosine. Adenosine + H2O <=> Inosine + Ammonia (R01560, EC 3.5.4.4). Catalysed by adenosine deaminase: add (P0H77_11620); purine-nucleoside/S-methyl-5'-thioadenosine phosphorylase / adenosine deaminase: yfiH.
5) Inosine <=> Hypoxanthine. Inosine + Orthophosphate <=> Hypoxanthine + alpha-D-Ribose 1-phosphate (R01863, EC 2.4.2.1). Catalysed by purine-nucleoside phosphorylase: deoD (P0H77_03995); purine-nucleoside/S-methyl-5'-thioadenosine phosphorylase / adenosine deaminase: yfiH; purine/pyrimidine-nucleoside phosphorylase: ppnP (P0H77_05815), P0H77_18335.
6) Hypoxanthine <=> Xanthine. Hypoxanthine + NAD+ + H2O <=> Xanthine + NADH + H+ (R01768, EC 1.17.1.4). Catalysed by xanthine dehydrogenase YagR molybdenum-binding subunit: P0H77_12365; xanthine dehydrogenase YagS FAD-binding subunit: P0H77_12360.
7) Xanthine <=> Urate. Xanthine + NAD+ + H2O <=> Urate + NADH + H+ (R02103, EC 1.17.1.4). Catalysed by xanthine dehydrogenase YagR molybdenum-binding subunit: P0H77_12365; xanthine dehydrogenase YagS FAD-binding subunit: P0H77_12360.

Methylcitrate cycle (module M00982, partly present)
1) Oxaloacetate + Propanoyl-CoA <=> 2-Methylcitrate. Reaction R00931. No gene is listed for this step.
2) 2-Methylcitrate <=> 2-Methyl-trans-aconitate. Reaction R11263. No gene is listed for this step.
3) 2-Methyl-trans-aconitate <=> (Z)-But-2-ene-1,2,3-tricarboxylate. Reaction R11264. No gene is listed for this step.
4) (Z)-But-2-ene-1,2,3-tricarboxylate <=> (2S,3R)-3-Hydroxybutane-1,2,3-tricarboxylate. (2S,3R)-3-Hydroxybutane-1,2,3-tricarboxylate <=> (Z)-But-2-ene-1,2,3-tricarboxylate + H2O (R04425, EC 4.2.1.99). Catalysed by aconitate hydratase 2 / 2-methylisocitrate dehydratase: acnB; aconitate hydratase A / 2-methylisocitrate dehydratase: acnA.
5) (2S,3R)-3-Hydroxybutane-1,2,3-tricarboxylate <=> Succinate. (2S,3R)-3-Hydroxybutane-1,2,3-tricarboxylate <=> Pyruvate + Succinate (R00409, EC 4.1.3.30). Catalysed by isocitrate/methylisocitrate lyase: aceA.
6) Succinate <=> Fumarate. Reaction R02164 (sdhA, sdhB, sdhC, sdhD, frdA, P0H77_20710, frdC, frdD), as in step 8 of module M00009.
7) Fumarate <=> (S)-Malate. Reaction R01082 (fumD, fumA, fumC, P0H77_17915), as in step 9 of module M00009.
8) (S)-Malate <=> Oxaloacetate. Reaction R00342 (mdh), as in step 10 of module M00009. Alternatively: Reaction R00361 (mqo), as in step 10 of module M00009.

Purine degradation, xanthine => urea (module M00546, partly present)
1) Xanthine <=> Urate. Reaction R02103 (P0H77_12365, P0H77_12360), as in step 7 of module M00958.
2) Urate <=> 5-Hydroxyisourate. Urate + NADH + H+ + Oxygen <=> 5-Hydroxyisourate + NAD+ + H2O (R09514, EC 1.14.13.113). Catalysed by FAD-dependent urate hydroxylase: hpxO (P0H77_08940).
3) 5-Hydroxyisourate <=> 5-Hydroxy-2-oxo-4-ureido-2,5-dihydro-1H-imidazole-5-carboxylate. 5-Hydroxyisourate + H2O <=> 5-Hydroxy-2-oxo-4-ureido-2,5-dihydro-1H-imidazole-5-carboxylate (R06601, EC 3.5.2.17). Catalysed by 5-hydroxyisourate hydrolase: uraH (P0H77_08955), hiuH (P0H77_17975).
4) 5-Hydroxy-2-oxo-4-ureido-2,5-dihydro-1H-imidazole-5-carboxylate <=> (S)-Allantoin. 5-Hydroxy-2-oxo-4-ureido-2,5-dihydro-1H-imidazole-5-carboxylate <=> (S)-Allantoin + CO2 (R06604, EC 4.1.1.97). Catalysed by 2-oxo-4-hydroxy-4-carboxy-5-ureidoimidazoline decarboxylase: uraD (P0H77_08950).
5) (S)-Allantoin <=> Allantoate. (S)-Allantoin + H2O <=> Allantoate (R02425, EC 3.5.2.5). Catalysed by allantoinase: puuE (P0H77_08980).
6) Allantoate <=> Urea. Reaction R02422. No gene is listed for this step.

Trehalose biosynthesis, D-glucose-1P => trehalose (module M00565, partly present)
1) D-Glucose 1-phosphate <=> ADP-glucose. Reaction R00948 (glgC), as in step 3 of module M00854.
2) ADP-glucose <=> Amylose. Reaction R02421 (glgA), as in step 4 of module M00854.
3) Amylose <=> Starch. Reaction R02110 (glgB), as in step 5 of module M00854.
4) Starch <=> Maltodextrin. Reaction R11261. No gene is listed for this step.
5) Maltodextrin <=> 1-alpha-D-[(1->4)-alpha-D-Glucosyl](n-1)-alpha-D-glucopyranoside (R01824, EC 5.4.99.15). Catalysed by (1->4)-alpha-D-glucan 1-alpha-D-glucosylmutase: treY (P0H77_16960).
6) 1-alpha-D-[(1->4)-alpha-D-Glucosyl](n-1)-alpha-D-glucopyranoside <=> alpha,alpha-Trehalose. 1-alpha-D-[(1->4)-alpha-D-Glucosyl](n-1)-alpha-D-glucopyranoside + H2O <=> alpha,alpha-Trehalose + Maltodextrin (R11256, EC 3.2.1.141). Catalysed by maltooligosyltrehalose trehalohydrolase: treZ (P0H77_16965).

Cysteine biosynthesis, methionine => cysteine (module M00609, partly present)
1) L-Methionine <=> S-Adenosyl-L-methionine. Reaction R00177 (metK), as in step 1 of module M00034.
2) S-Adenosyl-L-methionine <=> S-Adenosyl-L-homocysteine. Reaction R10404. No gene is listed for this step.
3) S-Adenosyl-L-homocysteine <=> S-Ribosyl-L-homocysteine. S-Adenosyl-L-homocysteine + H2O <=> S-Ribosyl-L-homocysteine + Adenine (R00194, EC 3.2.2.9). Catalysed by adenosylhomocysteine nucleosidase: mtnN.
4) S-Ribosyl-L-homocysteine <=> L-Homocysteine. S-Ribosyl-L-homocysteine <=> (S)-4,5-Dihydroxypentane-2,3-dione + L-Homocysteine (R01291, EC 4.4.1.21). Catalysed by S-ribosylhomocysteine lyase: luxS (P0H77_16715).
5) L-Homocysteine <=> L-Cystathionine. Reaction R10305. No gene is listed for this step.
6) L-Cystathionine <=> L-Cysteine. Reaction R01001 (P0H77_05700), as in step 2 of module M00338.

Lysine degradation, bacteria, L-lysine => succinate (module M00956, partly present)
1) L-Lysine <=> Cadaverine. L-Lysine <=> Cadaverine + CO2 (R00462, EC 4.1.1.18). Catalysed by lysine decarboxylase: ldcC (P0H77_05140), cadA (P0H77_15930).
2) Cadaverine <=> 5-Aminopentanal. Cadaverine + 2-Oxoglutarate <=> 5-Aminopentanal + L-Glutamate (R12214, EC 2.6.1.82). Catalysed by putrescine aminotransferase: ygjG (P0H77_19465).
3) 5-Aminopentanal <=> 5-Aminopentanoate. 5-Aminopentanal + NAD+ + H2O <=> 5-Aminopentanoate + NADH + H+ (R12215, EC 1.2.1.19). Catalysed by aminobutyraldehyde dehydrogenase: patD (P0H77_10820).
4) 5-Aminopentanoate <=> 5-Oxopentanoate. Reaction R02274. No gene is listed for this step.
5) 5-Oxopentanoate <=> Glutarate. 5-Oxopentanoate + NAD+ + H2O <=> Glutarate + NADH + H+ (R02401, EC 1.2.1.20). Catalysed by succinate-semialdehyde dehydrogenase / glutarate-semialdehyde dehydrogenase: P0H77_02810, P0H77_03440.
6) Glutarate + 2-Oxoglutarate <=> (S)-2-Hydroxyglutarate + Succinate. Reaction R12216. No gene is listed for this step.
7) (S)-2-Hydroxyglutarate <=> 2-Oxoglutarate. Reaction R12217. No gene is listed for this step.

Guanine ribonucleotide degradation, GMP => Urate (module M00959, partly present)
1) GMP <=> Guanosine. GMP + H2O <=> Guanosine + Orthophosphate (R01227, EC 3.1.3.5, 3.1.3.-). Catalysed by 5'-nucleotidase: P0H77_07465; 5'/3'-nucleotidase: surE; 5'-nucleotidase / UDP-sugar diphosphatase: ushA; GMP/IMP 5'-nucleotidase: yrfG.
2) Guanosine <=> Guanine. Guanosine + Orthophosphate <=> Guanine + alpha-D-Ribose 1-phosphate (R02147, EC 2.4.2.1). Catalysed by purine-nucleoside phosphorylase: deoD; purine-nucleoside/S-methyl-5'-thioadenosine phosphorylase / adenosine deaminase: yfiH; purine/pyrimidine-nucleoside phosphorylase: ppnP, P0H77_18335.
3) Guanine <=> Xanthine. Guanine + H2O <=> Xanthine + Ammonia (R01676, EC 3.5.4.3). Catalysed by guanine deaminase: guaD (P0H77_08960).
4) Xanthine <=> Urate. Reaction R02103 (P0H77_12365, P0H77_12360), as in step 7 of module M00958.

GABA (gamma-Aminobutyrate) shunt (module M00027, partly present)
1) L-Glutamate <=> 4-Aminobutanoate. Reaction R00261. No gene is listed for this step.
2) 4-Aminobutanoate <=> Succinate semialdehyde. 4-Aminobutanoate + 2-Oxoglutarate <=> Succinate semialdehyde + L-Glutamate (R01648, EC 2.6.1.19). Catalysed by 4-aminobutyrate aminotransferase: P0H77_01665.
3) Succinate semialdehyde <=> Succinate. Succinate semialdehyde + NAD+ + H2O <=> Succinate + NADH + H+ (R00713, EC 1.2.1.16, 1.2.1.24). Catalysed by succinate-semialdehyde dehydrogenase / glutarate-semialdehyde dehydrogenase: P0H77_02810, P0H77_03440; succinate-semialdehyde dehydrogenase: sad (P0H77_11245). Alternatively: Succinate semialdehyde + NADP+ + H2O <=> Succinate + NADPH + H+ (R00714, EC 1.2.1.16, 1.2.1.79). Catalysed by succinate-semialdehyde dehydrogenase / glutarate-semialdehyde dehydrogenase: P0H77_02810, P0H77_03440; succinate-semialdehyde dehydrogenase: sad.

C1-unit interconversion, prokaryotes (module M00140, partly present)
1) Tetrahydrofolate <=> 5,10-Methylenetetrahydrofolate. 5,10-Methylenetetrahydrofolate + Glycine + H2O <=> Tetrahydrofolate + L-Serine (R00945, EC 2.1.2.1). Catalysed by glycine hydroxymethyltransferase: P0H77_15910.
2) 5,10-Methylenetetrahydrofolate <=> 5,10-Methenyltetrahydrofolate. 5,10-Methylenetetrahydrofolate + NADP+ <=> 5,10-Methenyltetrahydrofolate + NADPH (R01220, EC 1.5.1.5). Catalysed by methylenetetrahydrofolate dehydrogenase (NADP+) / methenyltetrahydrofolate cyclohydrolase: folD (P0H77_06560).
3) 5,10-Methenyltetrahydrofolate <=> 10-Formyltetrahydrofolate. 5,10-Methenyltetrahydrofolate + H2O <=> 10-Formyltetrahydrofolate + H+ (R01655, EC 3.5.4.9). Catalysed by methylenetetrahydrofolate dehydrogenase (NADP+) / methenyltetrahydrofolate cyclohydrolase: folD.
4) 10-Formyltetrahydrofolate <=> Tetrahydrofolate. Reaction R00943. No gene is listed for this step.

Isoleucine biosynthesis, pyruvate => 2-oxobutanoate (module M00535, partly present)
1) Pyruvate <=> (R)-2-Methylmalate. Reaction R07399. No gene is listed for this step.
2) (R)-2-Methylmalate <=> 2-Methylmaleate. (R)-2-Methylmalate <=> 2-Methylmaleate + H2O (R03896, EC 4.2.1.35). Catalysed by 3-isopropylmalate/(R)-2-methylmalate dehydratase large subunit: leuC; 3-isopropylmalate/(R)-2-methylmalate dehydratase small subunit: leuD.
3) 2-Methylmaleate <=> D-erythro-3-Methylmalate. 2-Methylmaleate + H2O <=> D-erythro-3-Methylmalate (R03898, EC 4.2.1.35). Catalysed by 3-isopropylmalate/(R)-2-methylmalate dehydratase large subunit: leuC; 3-isopropylmalate/(R)-2-methylmalate dehydratase small subunit: leuD.
4) D-erythro-3-Methylmalate <=> 2-Oxobutanoate. 2-Oxobutanoate + CO2 + NADH + H+ <=> D-erythro-3-Methylmalate + NAD+ (R00994, EC 1.1.1.85). Catalysed by 3-isopropylmalate dehydrogenase: leuB.

Dissimilatory nitrate reduction, nitrate => ammonia (module M00530, partly present)
1) Nitrate <=> Nitrite. Nitrite + Acceptor + H2O <=> Nitrate + Reduced acceptor (R00798, EC 1.7.99.-). Catalysed by nitrate reductase / nitrite oxidoreductase, beta subunit: narH (P0H77_12210); nitrate reductase gamma subunit: narI (P0H77_12200). Alternatively: Nitrate + Hydroquinone <=> Nitrite + Quinone + H2O (R09497, EC 1.7.5.1). Catalysed by nitrate reductase / nitrite oxidoreductase, beta subunit: narH; nitrate reductase gamma subunit: narI.
2) Nitrite <=> Ammonia. Ammonia + 3 NAD+ + 2 H2O <=> Nitrite + 3 NADH + 3 H+ (R00787, EC 1.7.1.15). Catalysed by nitrite reductase (NADH) large subunit: nirB (P0H77_02180); nitrite reductase (NADH) small subunit: nirD (P0H77_02175).

Sulfoquinovose degradation, sulfoglycolytic Embden-Meyerhof pathway, beta-sulfoquinovose => (S)-DHPS (module M01049, partly present)
1) 6-Sulfo-beta-D-quinovose <=> 6-Deoxy-6-sulfo-D-fructose. Reaction R10765. No gene is listed for this step.
2) 6-Deoxy-6-sulfo-D-fructose <=> 6-Deoxy-6-sulfo-D-fructose 1-phosphate. ATP + 6-Deoxy-6-sulfo-D-fructose <=> ADP + 6-Deoxy-6-sulfo-D-fructose 1-phosphate (R10970, EC 2.7.1.184). Catalysed by sulfofructose kinase: P0H77_22765.
3) 6-Deoxy-6-sulfo-D-fructose 1-phosphate <=> (2S)-3-Sulfolactaldehyde. 6-Deoxy-6-sulfo-D-fructose 1-phosphate <=> Glycerone phosphate + (2S)-3-Sulfolactaldehyde (R10760, EC 4.1.2.57). Catalysed by sulfofructosephosphate aldolase: P0H77_22755.
4) (2S)-3-Sulfolactaldehyde <=> (2S)-2,3-Dihydroxypropane-1-sulfonate. (2S)-2,3-Dihydroxypropane-1-sulfonate + NAD+ <=> (2S)-3-Sulfolactaldehyde + NADH + H+ (R10719, EC 1.1.1.373). Catalysed by 4-hydroxybutyrate dehydrogenase / sulfolactaldehyde 3-reductase: yihU (P0H77_22760).

GDP-DDmanHep biosynthesis, sedoheptulose-7P => GDP-DDmanHep (module M01028, partly present)
1) Sedoheptulose 7-phosphate <=> D-glycero-alpha-D-manno-Heptose 7-phosphate (R09769, EC 5.3.1.28). Catalysed by D-sedoheptulose 7-phosphate isomerase: lpcA.
2) D-glycero-alpha-D-manno-Heptose 7-phosphate <=> D-glycero-alpha-D-manno-Heptose 1,7-bisphosphate. Reaction R09770. No gene is listed for this step.
3) D-glycero-alpha-D-manno-Heptose 1,7-bisphosphate <=> D-glycero-alpha-D-manno-Heptose 1-phosphate. D-glycero-alpha-D-manno-Heptose 1,7-bisphosphate + H2O <=> D-glycero-alpha-D-manno-Heptose 1-phosphate + Orthophosphate (R09771, EC 3.1.3.83). Catalysed by D-glycero-D-manno-heptose 1,7-bisphosphate phosphatase: gmhB.
4) D-glycero-alpha-D-manno-Heptose 1-phosphate <=> GDP-D-glycero-alpha-D-manno-heptose. Reaction R09772. No gene is listed for this step.

Zeaxanthin biosynthesis, lycopene => beta-carotene => zeaxanthin (module M01045, partly present)
1) Lycopene <=> gamma-Carotene. Reaction R05341. No gene is listed for this step.
2) gamma-Carotene <=> beta-Carotene. Reaction R03824. No gene is listed for this step.
3) beta-Carotene => beta-Cryptoxanthin. beta-Carotene + 2 Reduced ferredoxin + H+ + Oxygen <=> beta-Cryptoxanthin + 2 Oxidized ferredoxin + H2O (R07558, EC 1.14.15.24). Catalysed by beta-carotene 3-hydroxylase: P0H77_05630.
4) beta-Cryptoxanthin => Zeaxanthin. beta-Cryptoxanthin + 2 Reduced ferredoxin + H+ + Oxygen <=> Zeaxanthin + 2 Oxidized ferredoxin + H2O (R07559, EC 1.14.15.24). Catalysed by beta-carotene 3-hydroxylase: P0H77_05630.

Further reactions
  3-Oxopropanoate <=> 3-Hydroxypropanoate. 3-Hydroxypropanoate + NADP+ <=> 3-Oxopropanoate + NADPH + H+ (R09289, EC 1.1.1.-). Catalysed by 3-hydroxy acid dehydrogenase / malonic semialdehyde reductase: ydfG (P0H77_11375).
  3-Hydroxypropionyl-CoA <=> Propenoyl-CoA. 3-Hydroxypropionyl-CoA <=> Propenoyl-CoA + H2O (R03045, EC 4.2.1.17). Catalysed by 3-hydroxyacyl-CoA dehydrogenase / enoyl-CoA hydratase / 3-hydroxybutyryl-CoA epimerase: fadJ; 3-hydroxyacyl-CoA dehydrogenase / enoyl-CoA hydratase / 3-hydroxybutyryl-CoA epimerase / enoyl-CoA isomerase: fadB.
  Propenoyl-CoA <=> Propanoyl-CoA. Propanoyl-CoA + NADP+ <=> Propenoyl-CoA + NADPH + H+ (R00919, EC 1.3.1.-). Catalysed by acrylyl-CoA reductase (NADPH): P0H77_02745.
  Succinyl-CoA <=> Succinate semialdehyde. Succinyl-CoA + NADPH + H+ <=> Succinate semialdehyde + NADP+ + CoA (R09280, EC 1.2.1.76). Catalysed by succinate-semialdehyde dehydrogenase: P0H77_08030.
  2-Hydroxymuconate <=> gamma-Oxalocrotonate (R03966, EC 5.3.2.6). Catalysed by 4-oxalocrotonate tautomerase: pptA (P0H77_10925), P0H77_19390.
  Acetaldehyde <=> Acetyl-CoA. Acetaldehyde + CoA + NAD+ <=> Acetyl-CoA + NADH + H+ (R00228, EC 1.2.1.10). Catalysed by acetaldehyde dehydrogenase / alcohol dehydrogenase: adhE (P0H77_12095).
  2-Hydroxy-5-methyl-cis,cis-muconate <=> 2-Oxo-5-methyl-cis-muconate (R05389, EC 5.3.2.6). Catalysed by 4-oxalocrotonate tautomerase: pptA, P0H77_19390.
  Propanal <=> Propanoyl-CoA. Propanal + NAD+ + CoA <=> Propanoyl-CoA + NADH + H+ (R09097, EC 1.2.1.87). Catalysed by propionaldehyde dehydrogenase: P0H77_17595.
  3-Oxo-OPC8-CoA <=> OPC6-CoA. OPC6-CoA + Acetyl-CoA <=> CoA + 3-Oxo-OPC8-CoA (R07891, EC 2.3.1.16). Catalysed by acetyl-CoA acyltransferase: fadI, fadA.
  3-Oxo-OPC6-CoA <=> OPC4-CoA. OPC4-CoA + Acetyl-CoA <=> CoA + 3-Oxo-OPC6-CoA (R07895, EC 2.3.1.16). Catalysed by acetyl-CoA acyltransferase: fadI, fadA.
  3-Oxo-OPC4-CoA <=> (+)-7-Isojasmonic acid CoA. (+)-7-Isojasmonic acid CoA + Acetyl-CoA <=> CoA + 3-Oxo-OPC4-CoA (R07899, EC 2.3.1.16). Catalysed by acetyl-CoA acyltransferase: fadI, fadA.
  2-Oxoglutarate <=> L-Glutamate. L-Glutamate + NADP+ + H2O <=> 2-Oxoglutarate + Ammonia + NADPH + H+ (R00248, EC 1.4.1.13, 1.4.1.4). Catalysed by glutamate dehydrogenase (NADP+): gdhA (P0H77_09825); glutamate synthase (NADPH) large chain: gltB (P0H77_02910); glutamate synthase (NADPH) small chain: gltD (P0H77_02905).
  trans-Anhydromevalonate 5-phosphate <=> Isopentenyl phosphate. trans-Anhydromevalonate 5-phosphate <=> Isopentenyl phosphate + CO2 (R12895, EC 4.1.1.126). Catalysed by flavin prenyltransferase: P0H77_15010, P0H77_17725.
  L-Lysine <=> D-Lysine (R00460, EC 5.1.1.10). Catalysed by amino-acid racemase: P0H77_17520.
  2-Oxoadipate <=> (R)-2-Hydroxyglutarate. 2-Oxoadipate + Oxygen <=> (R)-2-Hydroxyglutarate + CO2 (R13011, EC 1.13.11.93). Catalysed by 2-oxoadipate dioxygenase/decarboxylase: P0H77_10735.
  (R)-2-Hydroxyglutarate <=> 2-Oxoglutarate (R13036, EC 1.1.-.-). Catalysed by (R)-2-hydroxyglutarate dehydrogenase: P0H77_11910.
  Hydroxypyruvate <=> D-Glycerate. D-Glycerate + NAD+ <=> Hydroxypyruvate + NADH + H+ (R01388, EC 1.1.1.81). Catalysed by glyoxylate/hydroxypyruvate/2-ketogluconate reductase: ghrB (P0H77_01225); glyoxylate/hydroxypyruvate reductase: ghrA (P0H77_09205), P0H77_17055.
  D-Glycerate <=> 2-Phospho-D-glycerate. D-Glycerate + ATP <=> 2-Phospho-D-glycerate + ADP (R08572, EC 2.7.1.165). Catalysed by glycerate 2-kinase: P0H77_17255, garK (P0H77_19680).
  2-Phosphoglycolate <=> Glycolate. 2-Phosphoglycolate + H2O <=> Glycolate + Orthophosphate (R01334, EC 3.1.3.18). Catalysed by phosphoglycolate phosphatase: gph (P0H77_02075).
